# Cardiolipin Biosynthesis CL(13:0/21:0/i-21:0/i-24:0) (PW197635)

Organism: Homo sapiens
Category: Metabolic

## Description
Cardiolipin (CL) is an important component of the inner mitochondrial membrane where it constitutes about 20% of the total lipid composition. It is essential for the optimal function of numerous enzymes that are involved in mitochondrial energy metabolism (Wikipedia). Cardiolipin biosynthesis occurs mainly in the mitochondria, but there also exists an alternative synthesis route for CDP-diacylglycerol that takes place in the endoplasmic reticulum. This second route may supplement this pathway. All membrane-localized enzymes are coloured dark green in the image. First, dihydroxyacetone phosphate (or glycerone phosphate) from glycolysis is used by the cytosolic enzyme glycerol-3-phosphate dehydrogenase [NAD(+)] to synthesize sn-glycerol 3-phosphate. Second, the mitochondrial outer membrane enzyme glycerol-3-phosphate acyltransferase esterifies an acyl-group to the sn-1 position of sn-glycerol 3-phosphate to form 1-acyl-sn-glycerol 3-phosphate (lysophosphatidic acid or LPA). Third, the enzyme 1-acyl-sn-glycerol-3-phosphate acyltransferase converts LPA into phosphatidic acid (PA or 1,2-diacyl-sn-glycerol 3-phosphate) by esterifying an acyl-group to the sn-2 position of the glycerol backbone. PA is then transferred to the inner mitochondrial membrane to continue cardiolipin synthesis. Fourth, magnesium-dependent phosphatidate cytidylyltransferase catalyzes the conversion of PA into CDP-diacylglycerol. Fifth, CDP-diacylglycerol--glycerol-3-phosphate 3-phosphatidyltransferase synthesizes phosphatidylglycerophosphate (PGP). Sixth, phosphatidylglycerophosphatase and protein-tyrosine phosphatase dephosphorylates PGP to form phosphatidylglycerol (PG). Last, cardiolipin synthase catalyzes the synthesis of cardiolipin by transferring a phosphatidyl group from a second CDP-diacylglycerol to PG. It requires a divalent metal cation cofactor.

## Reactions among these elements
1. Dihydroxyacetone phosphate + NADH => Glycerol 3-phosphate + NAD; catalysed by Glycerol-3-phosphate dehydrogenase [NAD(+)], cytoplasmic (GPD1)

## Proteins
Glycerol-3-phosphate dehydrogenase [NAD(+)], cytoplasmic (GPD1, P21695); 1-Acyl-sn-glycerol-3-phosphate acyltransferase epsilon (AGPAT5, Q9NUQ2); Phosphatidate cytidylyltransferase 2 (CDS2, O95674); CDP-diacylglycerol--glycerol-3-phosphate 3-phosphatidyltransferase, mitochondrial (PGS1, Q32NB8); Phosphatidylglycerophosphatase and protein-tyrosine phosphatase 1 (PTPMT1, Q8WUK0); Cardiolipin synthase (CRLS1, Q9UJA2); Glycerol-3-phosphate acyltransferase

## Genes in the diagram
GPAM

## Metabolites
CDP-DG(i-21:0/i-24:0); Coenzyme A; Cytidine monophosphate; Cytidine triphosphate; Dihydroxyacetone phosphate; Glycerol 3-phosphate; Heneicosanoyl-CoA; Hydrogen Ion; NAD; NADH; PG(16:0/16:0); Phosphate; Pyrophosphate; Tridecanoyl-CoA; Water

## References
PMID 16678169, PMID 21173190, PMID 22409430, PMID 18238778, PMID 16460752